Ascorbate glutathione cycle in Arabidopsis thaliana
Subsystem of ArabidopsisJuvenileLeafModel (emilpaulitz/PCM), a genome-scale metabolic model of Arabidopsis thaliana. It holds 9 reactions and 30 genes.

- NADPH + H+ + 2 monodehydroascorbate <=> NADP+ + 2 L-ascorbate in the peroxisome. RXN-3522 (EC 1.6.5.4), encoded by ATMDAR2 or MDHAR or ACA2 or ACA4 or ACA5 or MDAR4 or MDAR1 or ACA3 or ACA6 or ACA7.
- 2 monodehydroascorbate + H+ + NADPH <=> 2 L-ascorbate + NADP+ in the plastid. RXN-3522 (EC 1.6.5.4), encoded by ATMDAR2 or MDHAR or ACA2 or ACA4 or ACA5 or MDAR4 or MDAR1 or ACA3 or ACA6 or ACA7.
- L-ascorbate + 3 H+ + O2 => monodehydroascorbate + 2 H2O in the plastid. RXN-3541 (EC 1.10.3.3), encoded by sks12 or sks13 or sks4 or sks9 or sks17 or sks8 or sks5 or sks18 or SKS6 or sks7 or AT5G21100 or sks10 or sks14 or sks11 or sks16 or AT5G21105 or AT4G39830.
- 2 L-ascorbate + H2O2 <=> 2 monodehydroascorbate + 2 H2O in the plastid. RXN-3521 (EC 1.11.1.11), encoded by APX2 or APX1 or APX3.
- 2 monodehydroascorbate + H+ + NADPH <=> 2 L-ascorbate + NADP+ in the mitochondrion. RXN-3522 (EC 1.6.5.4), encoded by ATMDAR2 or MDHAR or ACA2 or ACA4 or ACA5 or MDAR4 or MDAR1 or ACA3 or ACA6 or ACA7.
- L-ascorbate + 3 H+ + O2 => monodehydroascorbate + 2 H2O in the mitochondrion. RXN-3541 (EC 1.10.3.3), encoded by sks12 or sks13 or sks4 or sks9 or sks17 or sks8 or sks5 or sks18 or SKS6 or sks7 or AT5G21100 or sks10 or sks14 or sks11 or sks16 or AT5G21105 or AT4G39830.
- H2O2 + 2 L-ascorbate <=> 2 monodehydroascorbate + 2 H2O in the mitochondrion. RXN-3521 (EC 1.11.1.11), encoded by APX2 or APX1 or APX3.
- 2 monodehydroascorbate + NADPH + H+ <=> NADP+ + 2 L-ascorbate in the cytoplasm. RXN-3522 (EC 1.6.5.4), encoded by ATMDAR2 or MDHAR or ACA2 or ACA4 or ACA5 or MDAR4 or MDAR1 or ACA3 or ACA6 or ACA7.
- H2O2 + 2 L-ascorbate <=> 2 H2O + 2 monodehydroascorbate in the cytoplasm. RXN-3521 (EC 1.11.1.11), encoded by APX2 or APX1 or APX3.

Genes: ATMDAR2, MDHAR, ACA2, ACA4, ACA5, MDAR4, MDAR1, ACA3, ACA6, ACA7, sks12, sks13, sks4, sks9, sks17, sks8, sks5, sks18, SKS6, sks7, AT5G21100, sks10, sks14, sks11, sks16, AT5G21105, AT4G39830, APX2, APX1, APX3